One subsystem of AGORA2 Acinetobacter johnsonii SH046, a genome-scale metabolic model of Acinetobacter johnsonii SH046, version 2.01: 16 reactions and 22 genes.

1. 3-deoxy-D-arabino-heptulosonate 7-phosphate synthetase, EC 4.1.2.15
   D-Erythrose 4-phosphate + H2O + Phosphoenolpyruvate → 2-Dehydro-3-deoxy-D-arabino-heptonate 7-phosphate + phosphate  (cytosol)
   Genes: (g.2448.peg.3131 or g.2448.peg.2842) and unknown genes

2. 3-dehydroquinate synthase, EC 4.2.3.4
   2-Dehydro-3-deoxy-D-arabino-heptonate 7-phosphate → 3-Dehydroquinate + phosphate  (cytosol)
   Genes: g.2448.peg.1715

3. 3-dehydroquinate dehydratase, irreversible, EC 4.2.1.10
   3-Dehydroquinate → 3-Dehydroshikimate + H2O  (cytosol)
   Genes: g.2448.peg.2217 or g.2448.peg.3153

4. 3-Dehydroshikimate hydro-lyase, EC 4.2.1.118
   3-Dehydroshikimate → Protocatechuate + H2O  (cytosol)
   Genes: g.2448.peg.2095

5. shikimate dehydrogenase, EC 1.1.1.25
   3-Dehydroshikimate + H+ + NADPH ⇌ NADP+ + Shikimate  (cytosol)
   Genes: g.2448.peg.1586

6. shikimate kinase, EC 2.7.1.71
   ATP + Shikimate → ADP + H+ + Shikimate 5-phosphate  (cytosol)
   Genes: 575586.4.2521_1.peg

7. 3-phosphoshikimate 1-carboxyvinyltransferase, EC 2.5.1.19
   Phosphoenolpyruvate + Shikimate 5-phosphate ⇌ 5-O-(1-Carboxyvinyl)-3-phosphoshikimate + phosphate  (cytosol)
   Genes: 575586.4.1263_23.peg

8. chorismate synthase, EC 4.2.3.5
   5-O-(1-Carboxyvinyl)-3-phosphoshikimate → chorismate + phosphate  (cytosol)
   Genes: 575586.4.8_9.peg

9. chorismate mutase, EC 5.4.99.5
   chorismate → Prephenate  (cytosol)
   Genes: 575586.4.1261_10_13.peg

10. L-arogenate:2-oxoglutarate aminotransferase, EC 2.6.1.57
   L-Arogenate + Oxaloacetate ⇌ L-aspartate + Prephenate  (cytosol)
   Genes: 575586.4.125_21.peg or 575586.4.1262_17.peg or 575586.4.2666_21.peg or 575586.4.2703_21.peg or 575586.4.623_16.peg or 575586.4.716_21.peg or 575586.4.900_20.peg

11. prephenate dehydratase, EC 4.2.1.51
   H+ + Prephenate → CO2 + H2O + keto-phenylpyruvate  (cytosol)
   Genes: 575586.4.1261_10_13.peg

12. Phenylalanine Transaminase, EC 2.6.1.1, 2.6.1.42, 2.6.1.5, 2.6.1.57, 2.6.1.58, 2.6.1.9
   2-Oxoglutarate + L-phenylalanine ⇌ L-glutamate + keto-phenylpyruvate  (cytosol)
   Genes: 575586.4.125_21.peg or 575586.4.1262_17.peg or 575586.4.2666_21.peg or 575586.4.2703_21.peg or 575586.4.623_16.peg or 575586.4.716_21.peg or 575586.4.900_20.peg

13. Phenylpyruvate:Oxygen Oxidoreductase (Hydroxylating, Decarboxylating), EC 1.13.11.27
   O2 + keto-phenylpyruvate → 2-Hydroxyphenylacetate + CO2  (cytosol)
   Genes: g.2448.peg.2713 or g.2448.peg.2713

14. Phenylacetate Coenzyme A Ligase, EC 6.2.1.30
   ATP + CoA + phenylacetate → AMP + phenylacetyl-CoA(4-) + Diphosphate  (cytosol)
   Genes: g.2448.peg.2456

15. L-Phenylalanine Carboxy-Lyase, EC 4.1.1.28, 4.1.1.53
   H+ + L-phenylalanine → CO2 + 2-phenylethanamine  (cytosol)
   Genes: g.2448.peg.1911

16. Quinate:pyrroloquinoline-quinone 5-oxidoreductase, EC 1.1.99.25
   Pyrroloquinoline-quinone + Quinate → 3-Dehydroquinate + Reduced pyrroloquinoline-quinone  (cytosol)
   Genes: g.2448.peg.2082

Genes: 575586.4.1261_10_13.peg, 575586.4.8_9.peg, g.2448.peg.3131, g.2448.peg.2842, g.2448.peg.1715, g.2448.peg.2217, g.2448.peg.3153, g.2448.peg.2095, 575586.4.125_21.peg, 575586.4.1262_17.peg, 575586.4.2666_21.peg, 575586.4.2703_21.peg, 575586.4.623_16.peg, 575586.4.716_21.peg, 575586.4.900_20.peg, g.2448.peg.2456, g.2448.peg.1911, g.2448.peg.2713, 575586.4.1263_23.peg, g.2448.peg.2082, g.2448.peg.1586, 575586.4.2521_1.peg

Subsystem: Phenylalanine metabolism